NT5007 (franciscozorrilla/melanie_screen_GEMs): Glycolysis / Gluconeogenesis
Organism: an organism or community that the file does not name
21 reactions and 18 genes.
The model file names no subsystems; reactions are grouped by the subsystem or pathway that their identifiers have in BiGG, VMH, KEGG or MetaCyc, so a group may be only a fragment of its pathway.

- D-Glycerate 2-phosphate ⇌ H2O + Phosphoenolpyruvate in the cytosol. Enolase (EC 4.2.1.11), encoded by NZ_WBOA01000001_1_249 or NZ_WBOA01000001_1_710.
- ADP + H+ + Phosphoenolpyruvate → ATP + Pyruvate in the cytosol. Pyruvate kinase (EC 2.7.1.40), encoded by NZ_WBOA01000001_1_665.
- L-Lactate + Nicotinamide adenine dinucleotide ⇌ H+ + Nicotinamide adenine dinucleotide - reduced + Pyruvate in the cytosol. L-lactate dehydrogenase (EC 1.1.1.27), encoded by NZ_WBOA01000001_1_22 or NZ_WBOA01000002_1_140.
- Coenzyme A + Nicotinamide adenine dinucleotide + Pyruvate → Acetyl-CoA + CO2 + Nicotinamide adenine dinucleotide - reduced in the cytosol. Pyruvate dehydrogenase (EC 2.3.1.12), encoded by NZ_WBOA01000001_1_9.
- D-Glucose 1-phosphate + H2O → D-Glucose + Phosphate in the periplasm. Glucose-1-phosphatase (EC 3.1.3.10), no gene assigned.
- Beta D glucose 6 phosphate ⇌ D-Fructose 6-phosphate in the cytosol. Glucose 6 phosphate isomerase (EC 5.3.1.9), no gene assigned.
- ATP + D-Fructose 6-phosphate → ADP + D-Fructose 1,6-bisphosphate + H+ in the cytosol. Phosphofructokinase (EC 2.7.1.11), encoded by NZ_WBOA01000001_1_666.
- D-Fructose 1,6-bisphosphate ⇌ Dihydroxyacetone phosphate + Glyceraldehyde 3-phosphate in the cytosol. Fructose-bisphosphate aldolase (EC 4.1.2.13), encoded by NZ_WBOA01000001_1_1082.
- Dihydroxyacetone phosphate ⇌ Glyceraldehyde 3-phosphate in the cytosol. Triose-phosphate isomerase (EC 5.3.1.1), encoded by NZ_WBOA01000001_1_248.
- Glyceraldehyde 3-phosphate + Nicotinamide adenine dinucleotide + Phosphate ⇌ 3-Phospho-D-glyceroyl phosphate + H+ + Nicotinamide adenine dinucleotide - reduced in the cytosol. Glyceraldehyde-3-phosphate dehydrogenase (EC 1.2.1.59), encoded by NZ_WBOA01000001_1_246.
- 3-Phospho-D-glycerate + ATP ⇌ 3-Phospho-D-glyceroyl phosphate + ADP in the cytosol. Phosphoglycerate kinase (EC 2.7.2.3), encoded by NZ_WBOA01000001_1_247.
- D-Glucose 6-phosphate ⇌ D-Fructose 6-phosphate in the cytosol. Glucose-6-phosphate isomerase (EC 5.3.1.9), encoded by NZ_WBOA01000001_1_298.
- Nicotinamide adenine dinucleotide + Dihydrolipolprotein → H+ + Nicotinamide adenine dinucleotide - reduced + Lipoylprotein in the cytosol. Glycine-cleavage complex (EC 1.8.1.4), encoded by NZ_WBOA01000001_1_9.
- D-Glycerate 2-phosphate ⇌ 3-Phospho-D-glycerate in the cytosol. Phosphoglycerate mutase (EC 5.4.2.12), encoded by NZ_WBOA01000001_1_365 or NZ_WBOA01000002_1_237.
- D-Glucose 6-phosphate + H2O → D-Glucose + Phosphate in the cytosol. Glucose-6-phosphate phosphatase (EC 3.1.3.9), encoded by NZ_WBOA01000001_1_1063.
- ATP + D-Glucose → ADP + D-Glucose 6-phosphate + H+ in the cytosol. Hexokinase (D-glucose:ATP) (EC 2.7.1.2), encoded by NZ_WBOA01000001_1_815.
- Glycogen → Branching glycogen in the cytosol. 1,4-alpha-glucan branching enzyme (glycogen -> bglycogen) (EC 2.4.1.18), no gene assigned.
- Branching glycogen + Phosphate → D-Glucose 1-phosphate in the cytosol. Glycogen phosphorylase (EC 2.4.1.1), no gene assigned.
- ATP + D-Glucose 1-phosphate + H+ → ADPglucose + Diphosphate in the cytosol. Glucose-1-phosphate adenylyltransferase (EC 2.7.7.27), encoded by NZ_WBOA01000001_1_911.
- ADPglucose → ADP + Glycogen + H+ in the cytosol. Glycogen synthase (ADPGlc) (EC 2.4.1.21), encoded by NZ_WBOA01000001_1_28.
- Glycogen + Phosphate → D-Glucose 1-phosphate in the cytosol. Glycogen phosphorylase, no gene assigned.

Genes: NZ_WBOA01000001_1_249, NZ_WBOA01000001_1_710, NZ_WBOA01000001_1_1082, NZ_WBOA01000001_1_1063, NZ_WBOA01000001_1_246, NZ_WBOA01000001_1_9, NZ_WBOA01000001_1_28, NZ_WBOA01000001_1_911, NZ_WBOA01000001_1_815, NZ_WBOA01000001_1_22, NZ_WBOA01000002_1_140, NZ_WBOA01000001_1_666, NZ_WBOA01000001_1_298, NZ_WBOA01000001_1_247, NZ_WBOA01000001_1_365, NZ_WBOA01000002_1_237, NZ_WBOA01000001_1_665, NZ_WBOA01000001_1_248